A KEGG organism pathway
Organism: Colwellia sp. Arc7-635 (Prokaryotes > Bacteria > other Gammaproteobacteria > Colwellia)
The steps and any description are KEGG's general ones. This genome's genes are matched to them by orthology.

## Reaction sequence 1
1. Sulfate <=> Adenylyl sulfate. ATP + Sulfate <=> Diphosphate + Adenylyl sulfate (R00529, EC 2.7.7.4). Catalysed by sulfate adenylyltransferase subunit 1: cysN (EKO29_16505); sulfate adenylyltransferase subunit 2: cysD (EKO29_16510).
2. Adenylyl sulfate => 3'-Phosphoadenylyl sulfate. ATP + Adenylyl sulfate <=> ADP + 3'-Phosphoadenylyl sulfate (R00509, EC 2.7.1.25). Catalysed by adenylylsulfate kinase: cysC (EKO29_16495).
3. 3'-Phosphoadenylyl sulfate => Sulfite. Thioredoxin + 3'-Phosphoadenylyl sulfate <=> Thioredoxin disulfide + Sulfite + Adenosine 3',5'-bisphosphate (R02021, EC 1.8.4.8). Catalysed by phosphoadenosine phosphosulfate reductase: EKO29_02895.
4. Sulfite <=> Hydrogen sulfide. Hydrogen sulfide + 3 NADP+ + 3 H2O <=> Sulfite + 3 NADPH + 3 H+ (R00858, EC 1.8.1.2). Catalysed by sulfite reductase (NADPH) flavoprotein alpha-component: EKO29_02885; sulfite reductase (NADPH) hemoprotein beta-component: cysI (EKO29_02890).

## Reaction sequence 2
1. L-Serine => O-Acetyl-L-serine. L-Serine + Acetyl-CoA <=> O-Acetyl-L-serine + CoA (R00586, EC 2.3.1.30). Catalysed by serine O-acetyltransferase: EKO29_01580, cysE (EKO29_16250), EKO29_01065.
2. O-Acetyl-L-serine + Hydrogen sulfide => L-Cysteine. O-Acetyl-L-serine + Hydrogen sulfide <=> L-Cysteine + Acetate (R00897, EC 2.5.1.47). Catalysed by cysteine synthase: cysK (EKO29_12505).

## Reaction sequence 3 (genes listed for only part of it)
1. S,S-Dimethyl-beta-propiothetin => 3-(Methylthio)propanoate. Reaction R10333. No gene is listed for this step.
2. 3-(Methylthio)propanoate => 3-(Methylthio)propanoyl-CoA. ATP + 3-(Methylthio)propanoate + CoA <=> AMP + Diphosphate + 3-(Methylthio)propanoyl-CoA (R10820, EC 6.2.1.44). Catalysed by 3-(methylthio)propionyl---CoA ligase: EKO29_00120.
3. 3-(Methylthio)propanoyl-CoA => 3-(Methylthio)acryloyl-CoA. 3-(Methylthio)propanoyl-CoA + Acceptor <=> 3-(Methylthio)acryloyl-CoA + Reduced acceptor (R11130, EC 1.3.99.41). Catalysed by 3-(methylsulfanyl)propanoyl-CoA dehydrogenase: EKO29_10000, EKO29_12385, EKO29_17770.
4. 3-(Methylthio)acryloyl-CoA => Methanethiol + Acetaldehyde. Reaction R10936. No gene is listed for this step.

## Further reactions
  Thiosulfate => Tetrathionate. 2 Thiosulfate + Decylubiquinone <=> Tetrathionate + Decylubiquinol (R07177, EC 1.8.5.2). Catalysed by thiosulfate dehydrogenase (quinone) large subunit: EKO29_02970.
  O-Succinyl-L-homoserine + Hydrogen sulfide => Succinate + L-Homocysteine. O-Succinyl-L-homoserine + Hydrogen sulfide <=> L-Homocysteine + Succinate (R01288, EC 2.5.1.48). Catalysed by cystathionine gamma-synthase: metB (EKO29_01935).
  Thiosulfate => Sulfite. Thiosulfate + Cyanide ion <=> Sulfite + Thiocyanate (R01931, EC 2.8.1.1). Catalysed by thiosulfate/3-mercaptopyruvate sulfurtransferase: EKO29_02585; thiosulfate sulfurtransferase: glpE (EKO29_19325).
  L-Homoserine => O-Succinyl-L-homoserine. Succinyl-CoA + L-Homoserine <=> CoA + O-Succinyl-L-homoserine (R01777, EC 2.3.1.46). Catalysed by homoserine O-succinyltransferase/O-acetyltransferase: metA (EKO29_14430).

The pathway described above: Sulfur metabolism - Colwellia sp. Arc7-635
KEGG pathway cov00920
Class: Metabolism > Energy metabolism

Sulfur is an essential element for life and the metabolism of organic sulfur compounds plays an important role in the global sulfur cycle. Sulfur occurs in various oxidation states ranging from +6 in sulfate to -2 in sulfide (H2S). Sulfate reduction can occur in both an energy consuming assimilatory pathway and an energy producing dissimilatory pathway. The assimilatory pathway, which is found in a wide range of organisms, produces reduced sulfur compounds for the biosynthesis of S-containing amino acids and does not lead to direct excretion of sulfide. In the dissimilatory pathway, which is restricted to obligatory anaerobic bacterial and archaeal lineages, sulfate (or sulfur) is the terminal electron acceptor of the respiratory chain producing large quantities of inorganic sulfide. Both pathways start from the activation of sulfate by reaction with ATP to form adenylyl sulfate (APS). In the assimilatory pathway APS is converted to 3'-phosphoadenylyl sulfate (PAPS) and then reduced to sulfite, and sulfite is further reduced to sulfide by the assimilatory sulfite reductase. In the dissimilatory pathway APS is directly reduced to sulfite, and sulfite is further reduced to sulfide by the dissimilatory sulfite reductase. The capacity for oxidation of sulfur is quite widespread among bacteria and archaea, comprising phototrophs and chemolithoautotrophs. The SOX (sulfur-oxidation) system is a well-known sulfur oxidation pathway and is found in both photosynthetic and non-photosynthetic sulfur-oxidizing bacteria. Green sulfur bacteria and purple sulfur bacteria carry out anoxygenic photosynthesis with reduced sulfur compounds such as sulfide and elemental sulfur, as well as thiosulfate (in some species with the SOX system), as the electron donor for photoautotrophic growth. In some chemolithoautotrophic sulfur oxidizers (such as Thiobacillus denitrificans), it has been suggested that dissimilatory sulfur reduction enzymes operate in the reverse direction, forming a sulfur oxidation pathway from sulfite to APS and then to sulfate.

## Modules complete in this genome
  Cysteine biosynthesis, serine => cysteine (M00021)
  Assimilatory sulfate reduction, sulfate => H2S (M00176)
